Path2Models BMID000000142246: Benzoate degradation
Organism: Bibersteinia trehalosi USDA-ARS-USMARC-192
5 reactions and 5 genes.
The model assigns no subsystems; reactions are grouped by the KEGG pathway of their KEGG reaction, so a group may be only a fragment of its pathway. Arrows are two-way because the pipeline did not curate directions.

1. (S)-3-Hydroxybutanoyl-CoA hydro-lyase, EC 4.2.1.-, 4.2.1.116, 4.2.1.17, 4.2.1.55
   H2O + crotonoyl-CoA(4-) <-> (S)-3-hydroxybutanoyl-CoA(4-)  (intracellular)
   Genes: WQG_9520
   KEGG R03026

2. (S)-3-Hydroxybutanoyl-CoA:NADP+ oxidoreductase, EC 1.1.1.157, 1.1.1.35
   H(+) + acetoacetyl-CoA(4-) + NADPH <-> (S)-3-hydroxybutanoyl-CoA(4-) + NADP(+)  (intracellular)
   Genes: WQG_9520
   KEGG R01976

3. Acetyl-CoA:acetyl-CoA C-acetyltransferase, EC 2.3.1.16, 2.3.1.9
   CoA + acetoacetyl-CoA(4-) <-> 2 acetyl-CoA(4-)  (intracellular)
   Genes: WQG_8670
   KEGG R00238

4. acetaldehyde:NAD+ oxidoreductase (CoA-acetylating), EC 1.2.1.10
   H(+) + NADH(2-) + acetyl-CoA(4-) <-> CoA + acetaldehyde + NAD(+)  (intracellular)
   Genes: WQG_6060
   KEGG R00228

5. R03966, EC 5.3.2.-, 5.3.2.6
   (3E)-2-oxohex-3-enedioate <-> (3E)-2-oxohex-3-enedioate  (intracellular)
   Genes: WQG_1290 or WQG_6500
   KEGG R03966